Cardiolipin Biosynthesis CL(10:0/16:1(11Z)/16:1(11Z)/22:1(9Z)) (SMP0004537, PW005335)

Organism: Saccharomyces cerevisiae
Category: Metabolite Pathway / Metabolic

Description:
The biosynthesis of cardiolipin (CL) begins in the endoplasmic reticulum. Glycerone phosphate interacts with an NADPH resulting in the release of NADP and glycerol 3-phosphate. Glycerol 3-phosphate reacts with glycerol-3-phosphate O-acyltransferase resulting in the release of 1-acyl-sn-glycerol 3-phosphate (lysophosphatidic acid or LysoPA). The resulting compound reacts with an acyl-CoA via lysophosphatidate acyltransferase, resulting in the release of a phosphatidic acid (PA or 1,2-diacyl-sn-glycerol 3-phosphate). Phosphatidic acid is transported to the mitochondrial outer membrane. Once in, it gets transported into the mitochondrial inner membrane. The phosphatidic acid reacts with cytidine triphosphate through a phosphatidate cytidyltransferase resulting in the release of a CDP-diacylglycerol (CDP-DG). The resulting compound reacts with a glycerol 3-phosphate through a CDP-diacylglycerol-glycerol-3-phosphate 3-phosphatidyltransferase resulting in the release of cytidine monophosphate and phosphatidylglycerophosphate (PGP). PGP reacts with phosphatidylglycerophosphatase GEP4 resulting in the release of phosphatidylglycerol (PG). PG reacts with a CDP-DG through a cardiolipin synthase resulting in the release of CL and cytidine monophosphate. Cardiolipin remodelling begins with the removal of an acyl chain to form 1-monolysocardiolipin (1-MLCL) via the lipase Cld1p. This is followed by the enzyme Taz1p transferring an acyl chain from a phospholipid (e.g. phosphatidylcholine) to reform cardiolipin.

Reactions:
1. Hydrogen Ion + Glycerone phosphate + NADPH => NADP + Glycerol 3-phosphate
2. (2E)-Hexadecenoyl-CoA + Glycerol 3-phosphate => Coenzyme A + 1-palmitoylglycerol 3-phosphate; enzyme: Glycerol-3-phosphate O-acyltransferase (GPT2, SCT1)
3. Palmityl-CoA + 1-palmitoylglycerol 3-phosphate => Coenzyme A + PA(10:0/16:1(11Z)); enzyme: oleoyl-CoA: lysophosphatidate acyltransferase (LOA1, ALE1, TGL4, SLC1, TGL5)
4. Transport: PA(10:0/16:1(11Z)) [Endoplasmic Reticulum] => PA(10:0/16:1(11Z)) [Mitochondrial Outer Membrane]; transporter: ERMES COMPLEX (MMM1, MDM12, MDM10, MDM34)
5. Transport: PA(10:0/16:1(11Z)) [Mitochondrial Outer Membrane] => PA(10:0/16:1(11Z)) [Inner Membrane]; transporter: Ups1/Mdm35p heterodimer (UPS1, MDM35)
6. PA(10:0/16:1(11Z)) + Cytidine triphosphate + Hydrogen Ion => Pyrophosphate + CDP-DG(10:0/16:1(11Z)); enzyme: Phosphatidate cytidylyltransferase (CDS1, TAM41); EC 2.7.7.41
7. CDP-DG(10:0/16:1(11Z)) + Glycerol 3-phosphate => Cytidine monophosphate + PGP(16:0/16:0) + Hydrogen Ion; enzyme: CDP-diacylglycerol--glycerol-3-phosphate 3-phosphatidyltransferase (PGS1); EC 2.7.8.5
8. Water + PGP(16:0/16:0) => PG(16:0/16:0) + Phosphate; enzyme: Phosphatidylglycerophosphatase GEP4, mitochondrial (GEP4); EC 3.1.3.27
9. CDP-DG(16:1(11Z)/22:1(9Z)) + PG(16:0/16:0) => Cytidine monophosphate + Hydrogen Ion + CL(10:0/16:1(11Z)/16:1(11Z)/22:1(9Z)); enzyme: Cardiolipin synthase (CMP-forming) (CRD1); EC 2.7.8.41
10. CL(10:0/16:1(11Z)/16:1(11Z)/22:1(9Z)) => CL(10:0/16:1(11Z)/16:1(11Z)/22:1(9Z)) (the change is not specified)
11. CL(10:0/16:1(11Z)/16:1(11Z)/22:1(9Z)) => 1-MLCL(0:0/16:0/16:0/16:0); enzyme: lipase Cldp1 (CENPK1137D_3078)
12. 1-MLCL(0:0/16:0/16:0/16:0) => 2-MLCL(16:0/16:0/16:0/0:0)
13. 2-MLCL(16:0/16:0/16:0/0:0) => 2-MLCL(16:0/16:0/16:0/0:0) (the change is not specified)
14. 2-MLCL(16:0/16:0/16:0/0:0) => CL(10:0/16:1(11Z)/16:1(11Z)/22:1(9Z)); enzyme: transacylase Taz1p (CENPK1137D_1833)

Proteins:
Glycerol-3-phosphate O-acyltransferase 2 (GPT2, P36148); Glycerol-3-phosphate O-acyltransferase 1 (SCT1, P32784); acyl-CoA:lyso-phospholipid acyltransferase (ALE1, Q08548); Probable 1-acyl-sn-glycerol-3-phosphate acyltransferase (SLC1, P33333); Lipase 4 (TGL4, P36165); Lysophosphatidic acid:oleoyl-CoA acyltransferase 1 (LOA1, Q06508); Lipase 5 (TGL5, Q12043); CDP-diacylglycerol--glycerol-3-phosphate 3-phosphatidyltransferase (PGS1, P25578); Phosphatidate cytidylyltransferase, mitochondrial (TAM41, P53230); Phosphatidylglycerophosphatase GEP4, mitochondrial (GEP4, P38812); Protein UPS1, mitochondrial (UPS1, Q05776); Mitochondrial distribution and morphology protein 34 (MDM34, P53083); Phosphatidate cytidylyltransferase (CDS1, P38221); Mitochondrial distribution and morphology protein 35 (MDM35, O60200); Maintenance of mitochondrial morphology protein 1 (MMM1, P41800); Mitochondrial distribution and morphology protein 10 (MDM10, P18409); Mitochondrial distribution and morphology protein 12 (MDM12, Q92328); Cardiolipin synthase (CMP-forming) (CRD1, Q07560); lipase Cldp1 (CENPK1137D_3078, N1P9W4); transacylase Taz1p (CENPK1137D_1833, N1NWI7)

Metabolites:
(2E)-Hexadecenoyl-CoA; 1-MLCL(0:0/16:0/16:0/16:0); 1-palmitoylglycerol 3-phosphate; 2-MLCL(16:0/16:0/16:0/0:0); CDP-DG(10:0/16:1(11Z)); CDP-DG(16:1(11Z)/22:1(9Z)); CL(10:0/16:1(11Z)/16:1(11Z)/22:1(9Z)); Coenzyme A; Cytidine monophosphate; Cytidine triphosphate; Glycerol 3-phosphate; Glycerone phosphate; Hydrogen Ion; NADP; NADPH; PA(10:0/16:1(11Z)); PG(16:0/16:0); PGP(16:0/16:0); Palmityl-CoA; Phosphate; Pyrophosphate; Water

References:
PMID 8196651, PMID 7961476, PMID 15210723, PMID 7476212, PMID 8789261, PMID 9169874, PMID 11544256, PMID 8196765, PMID 24374639, PMID 7608137, PMID 1332308, PMID 8972579, PMID 8203164